Nucleotide metabolism - Corynebacterium sp. sy039
KEGG pathway cory01232
Organism: Corynebacterium sp. sy039 (Prokaryotes > Bacteria > Actinomycetota > Corynebacterium)
The steps and any description are KEGG's general ones. This genome's genes are matched to them by orthology.
Class: Pathway map

Deoxyribonucleotide biosynthesis, ADP/GDP/CDP/UDP => dATP/dGTP/dCTP/dUTP (module M00053, complete in this genome):
1. ADP => dADP. dADP + Thioredoxin disulfide + H2O <=> Thioredoxin + ADP (R02017, EC 1.17.4.1). Catalysed by ribonucleoside-diphosphate reductase alpha chain: nrdE (FQV43_08090); ribonucleoside-diphosphate reductase beta chain: nrdF (FQV43_08080).
2. dADP <=> dATP. ATP + dADP <=> ADP + dATP (R01137, EC 2.7.4.6). Catalysed by nucleoside-diphosphate kinase: FQV43_07775.
3. New starting compound: GDP => dGDP. dGDP + Thioredoxin disulfide + H2O <=> GDP + Thioredoxin (R02019, EC 1.17.4.1). Catalysed by ribonucleoside-diphosphate reductase alpha chain: nrdE; ribonucleoside-diphosphate reductase beta chain: nrdF.
4. dGDP <=> dGTP. ATP + dGDP <=> ADP + dGTP (R01857, EC 2.7.4.6). Catalysed by nucleoside-diphosphate kinase: FQV43_07775.
5. New starting compound: CDP => dCDP. dCDP + Thioredoxin disulfide + H2O <=> Thioredoxin + CDP (R02024, EC 1.17.4.1). Catalysed by ribonucleoside-diphosphate reductase alpha chain: nrdE; ribonucleoside-diphosphate reductase beta chain: nrdF.
6. dCDP <=> dCTP. ATP + dCDP <=> ADP + dCTP (R02326, EC 2.7.4.6). Catalysed by nucleoside-diphosphate kinase: FQV43_07775.
7. New starting compound: UDP <=> dUDP. dUDP + Thioredoxin disulfide + H2O <=> Thioredoxin + UDP (R02018, EC 1.17.4.1). Catalysed by ribonucleoside-diphosphate reductase alpha chain: nrdE; ribonucleoside-diphosphate reductase beta chain: nrdF.
8. dUDP <=> dUTP. ATP + dUDP <=> ADP + dUTP (R02331, EC 2.7.4.6). Catalysed by nucleoside-diphosphate kinase: FQV43_07775.

Guanine ribonucleotide biosynthesis, IMP => GDP,GTP (module M00050, complete in this genome):
1. IMP => Xanthosine 5'-phosphate. IMP + NAD+ + H2O <=> Xanthosine 5'-phosphate + NADH + H+ (R01130, EC 1.1.1.205). Catalysed by IMP dehydrogenase: guaB (FQV43_01975), FQV43_01980.
2. Xanthosine 5'-phosphate => GMP. ATP + Xanthosine 5'-phosphate + Ammonia <=> AMP + Diphosphate + GMP (R01230, EC 6.3.5.2). Catalysed by GMP synthase (glutamine-hydrolysing): guaA (FQV43_01985), FQV43_05265. Alternatively: ATP + Xanthosine 5'-phosphate + L-Glutamine + H2O <=> AMP + Diphosphate + GMP + L-Glutamate (R01231, EC 6.3.5.2). Catalysed by GMP synthase (glutamine-hydrolysing): guaA, FQV43_05265.
3. GMP <=> GDP. ATP + GMP <=> ADP + GDP (R00332, EC 2.7.4.8). Catalysed by guanylate kinase: FQV43_05475.
4. GDP <=> GTP. ATP + GDP <=> ADP + GTP (R00330, EC 2.7.4.6). Catalysed by nucleoside-diphosphate kinase: FQV43_07775.

Pyrimidine ribonucleotide biosynthesis, UMP => UDP/UTP,CDP/CTP (module M00052, complete in this genome):
1. UMP <=> UDP. ATP + UMP <=> ADP + UDP (R00158, EC 2.7.4.22). Catalysed by uridylate kinase: FQV43_06375.
2. UDP <=> UTP. ATP + UDP <=> ADP + UTP (R00156, EC 2.7.4.6). Catalysed by nucleoside-diphosphate kinase: FQV43_07775.
3. UTP => CTP. ATP + UTP + Ammonia <=> ADP + Orthophosphate + CTP (R00571, EC 6.3.4.2). Catalysed by CTP synthase: FQV43_04830. Alternatively: ATP + UTP + L-Glutamine + H2O <=> ADP + Orthophosphate + CTP + L-Glutamate (R00573, EC 6.3.4.2). Catalysed by CTP synthase: FQV43_04830.
4. CTP <=> CDP. ATP + CDP <=> ADP + CTP (R00570, EC 2.7.4.6). Catalysed by nucleoside-diphosphate kinase: FQV43_07775.

Adenine ribonucleotide biosynthesis, IMP => ADP,ATP (module M00049, complete in this genome):
1. IMP => N6-(1,2-Dicarboxyethyl)-AMP. GTP + IMP + L-Aspartate <=> GDP + Orthophosphate + N6-(1,2-Dicarboxyethyl)-AMP (R01135, EC 6.3.4.4). Catalysed by adenylosuccinate synthase: FQV43_00825.
2. N6-(1,2-Dicarboxyethyl)-AMP => AMP. N6-(1,2-Dicarboxyethyl)-AMP <=> Fumarate + AMP (R01083, EC 4.3.2.2). Catalysed by adenylosuccinate lyase: FQV43_01645.
3. AMP <=> ADP. ATP + AMP <=> 2 ADP (R00127, EC 2.7.4.3). Catalysed by adenylate kinase: FQV43_01790.
4. ADP <=> ATP. ATP + NDP <=> ADP + Nucleoside triphosphate (R00331, EC 2.7.4.6). Catalysed by nucleoside-diphosphate kinase: FQV43_07775.

Pyrimidine deoxyribonucleotide biosynthesis, UDP => dTTP (module M00938, partly present):
1. UDP <=> dUDP. Reaction R02018 (nrdE, nrdF), as in step 7 of module M00053.
2. dUDP <=> dUTP. Reaction R02331 (FQV43_07775), as in step 8 of module M00053.
3. dUTP => dUMP. dUTP + H2O <=> dUMP + Diphosphate (R02100, EC 3.6.1.23). Catalysed by dUTP diphosphatase: FQV43_05830.
4. dUMP => dTMP. dUMP + 5,10-Methylenetetrahydrofolate <=> Dihydrofolate + dTMP (R02101, EC 2.1.1.45). Catalysed by thymidylate synthase: FQV43_02785. Alternatively: 5,10-Methylenetetrahydrofolate + dUMP + NADPH + H+ <=> Tetrahydrofolate + dTMP + NADP+ (R06613, EC 2.1.1.148). Catalysed by thymidylate synthase (FAD): FQV43_06170.
5. dTMP => dTDP. Reaction R02094. No gene is listed for this step.
6. dTDP <=> dTTP. ATP + dTDP <=> ADP + dTTP (R02093, EC 2.7.4.6). Catalysed by nucleoside-diphosphate kinase: FQV43_07775.

Further reactions:
- Adenosine => Inosine. Adenosine + H2O <=> Inosine + Ammonia (R01560, EC 3.5.4.4). Catalysed by purine-nucleoside/S-methyl-5'-thioadenosine phosphorylase / adenosine deaminase: pgeF (FQV43_06870).
- Inosine <=> Hypoxanthine. Inosine + Orthophosphate <=> Hypoxanthine + alpha-D-Ribose 1-phosphate (R01863, EC 2.4.2.1). Catalysed by purine-nucleoside phosphorylase: deoD (FQV43_07585); purine-nucleoside/S-methyl-5'-thioadenosine phosphorylase / adenosine deaminase: pgeF.
- Guanosine <=> Guanine. Guanosine + Orthophosphate <=> Guanine + alpha-D-Ribose 1-phosphate (R02147, EC 2.4.2.1). Catalysed by purine-nucleoside phosphorylase: deoD; purine-nucleoside/S-methyl-5'-thioadenosine phosphorylase / adenosine deaminase: pgeF.
- Adenine <=> AMP. AMP + Diphosphate <=> Adenine + 5-Phospho-alpha-D-ribose 1-diphosphate (R00190, EC 2.4.2.7). Catalysed by adenine phosphoribosyltransferase: FQV43_05640.
- Hypoxanthine => IMP. IMP + Diphosphate <=> Hypoxanthine + 5-Phospho-alpha-D-ribose 1-diphosphate (R01132, EC 2.4.2.8). Catalysed by hypoxanthine phosphoribosyltransferase: hpt (FQV43_01420).
- dGTP => Deoxyguanosine. dGTP + H2O <=> Deoxyguanosine + Triphosphate (R01856, EC 3.1.5.1). Catalysed by dGTPase: FQV43_07385.
- Deoxyguanosine <=> Guanine. Deoxyguanosine + Orthophosphate <=> Guanine + 2-Deoxy-D-ribose 1-phosphate (R01969, EC 2.4.2.1). Catalysed by purine-nucleoside phosphorylase: deoD.
- Guanine => GMP. GMP + Diphosphate <=> Guanine + 5-Phospho-alpha-D-ribose 1-diphosphate (R01229, EC 2.4.2.8). Catalysed by hypoxanthine phosphoribosyltransferase: hpt.
- dGMP <=> dGDP. ATP + dGMP <=> ADP + dGDP (R02090, EC 2.7.4.8). Catalysed by guanylate kinase: FQV43_05475.
- Cytosine => Uracil. Cytosine + H2O <=> Uracil + Ammonia (R00974, EC 3.5.4.1). Catalysed by cytosine/creatinine deaminase: FQV43_09385; cytosine/creatinine deaminase: FQV43_09370.
- Uracil => UMP. UMP + Diphosphate <=> Uracil + 5-Phospho-alpha-D-ribose 1-diphosphate (R00966, EC 2.4.2.9). Catalysed by uracil phosphoribosyltransferase: FQV43_02085; pyrimidine operon attenuation protein / uracil phosphoribosyltransferase: pyrR (FQV43_05510).
- CMP <=> CDP. ATP + CMP <=> ADP + CDP (R00512, EC 2.7.4.25). Catalysed by CMP/dCMP kinase: FQV43_04880.
- Cytidine => Uridine. Cytidine + H2O <=> Uridine + Ammonia (R01878, EC 3.5.4.5). Catalysed by cytidine deaminase: FQV43_07615.
- dCMP <=> dCDP. ATP + dCMP <=> ADP + dCDP (R01665, EC 2.7.4.25). Catalysed by CMP/dCMP kinase: FQV43_04880.
- Deoxycytidine => Deoxyuridine. Deoxycytidine + H2O <=> Deoxyuridine + Ammonia (R02485, EC 3.5.4.5). Catalysed by cytidine deaminase: FQV43_07615.
- dCTP => dUTP. dCTP + H2O <=> dUTP + Ammonia (R02325, EC 3.5.4.13). Catalysed by dCTP deaminase: FQV43_00675.
- Thymidine <=> Thymine. Thymidine + Orthophosphate <=> Thymine + 2-Deoxy-D-ribose 1-phosphate (R01570, EC 2.4.2.4). Catalysed by thymidine phosphorylase: FQV43_07620.
- dTTP => dTMP. dTTP + H2O <=> dTMP + Diphosphate (R11323, EC 3.6.1.-). Catalysed by nucleoside triphosphate pyrophosphatase: FQV43_02135.
- Inosine => Hypoxanthine. Inosine + H2O <=> Hypoxanthine + D-Ribose (R01770, EC 3.2.2.1). Catalysed by purine nucleosidase: FQV43_03620.
- Adenosine => Adenine. Adenosine + H2O <=> Adenine + D-Ribose (R01245, EC 3.2.2.1). Catalysed by purine nucleosidase: FQV43_03620.
- Adenosine <=> Adenine. Adenosine + Orthophosphate <=> Adenine + alpha-D-Ribose 1-phosphate (R01561, EC 2.4.2.1). Catalysed by purine-nucleoside phosphorylase: deoD; purine-nucleoside/S-methyl-5'-thioadenosine phosphorylase / adenosine deaminase: pgeF.
- Xanthine => Xanthosine 5'-phosphate. Xanthosine 5'-phosphate + Diphosphate <=> Xanthine + 5-Phospho-alpha-D-ribose 1-diphosphate (R02142, EC 2.4.2.8). Catalysed by hypoxanthine phosphoribosyltransferase: hpt.
- Xanthosine => Xanthine. Xanthosine + H2O <=> Xanthine + D-Ribose (R02143, EC 3.2.2.1). Catalysed by purine nucleosidase: FQV43_03620.
- Xanthosine <=> Xanthine. Xanthosine + Orthophosphate <=> Xanthine + alpha-D-Ribose 1-phosphate (R02297, EC 2.4.2.1). Catalysed by purine-nucleoside phosphorylase: deoD.
- UTP => UMP. UTP + H2O <=> UMP + Diphosphate (R00662, EC 3.6.1.-). Catalysed by nucleoside triphosphate pyrophosphatase: FQV43_02135.
- CTP => CMP. CTP + H2O <=> CMP + Diphosphate (R00515, EC 3.6.1.-). Catalysed by nucleoside triphosphate pyrophosphatase: FQV43_02135.
- Guanosine => Guanine. Guanosine + H2O <=> Guanine + D-Ribose (R01677, EC 3.2.2.1). Catalysed by purine nucleosidase: FQV43_03620.
- XTP => Xanthosine 5'-phosphate. XTP + H2O <=> Xanthosine 5'-phosphate + Diphosphate (R02720, EC 3.6.1.66). Catalysed by XTP/dITP diphosphohydrolase: rdgB (FQV43_08000).
- dIDP <=> dITP. ATP + dIDP <=> ADP + dITP (R03530, EC 2.7.4.6). Catalysed by nucleoside-diphosphate kinase: FQV43_07775.
- dITP => 2'-Deoxyinosine 5'-phosphate. dITP + H2O <=> 2'-Deoxyinosine 5'-phosphate + Diphosphate (R03531, EC 3.6.1.66). Catalysed by XTP/dITP diphosphohydrolase: rdgB.
- Deoxyinosine <=> Hypoxanthine. Deoxyinosine + Orthophosphate <=> Hypoxanthine + 2-Deoxy-D-ribose 1-phosphate (R02748, EC 2.4.2.1). Catalysed by purine-nucleoside phosphorylase: deoD.
- IDP <=> ITP. ATP + IDP <=> ADP + ITP (R00722, EC 2.7.4.6). Catalysed by nucleoside-diphosphate kinase: FQV43_07775.
- dAMP <=> dADP. ATP + dAMP <=> ADP + dADP (R01547, EC 2.7.4.3). Catalysed by adenylate kinase: FQV43_01790.
- Deoxyadenosine <=> Adenine. Deoxyadenosine + Orthophosphate <=> Adenine + 2-Deoxy-D-ribose 1-phosphate (R02557, EC 2.4.2.1). Catalysed by purine-nucleoside phosphorylase: deoD.

Modules complete in this genome:
- Adenine ribonucleotide biosynthesis, IMP => ADP,ATP (M00049)
- Guanine ribonucleotide biosynthesis, IMP => GDP,GTP (M00050)
- Pyrimidine ribonucleotide biosynthesis, UMP => UDP/UTP,CDP/CTP (M00052)
- Deoxyribonucleotide biosynthesis, ADP/GDP/CDP/UDP => dATP/dGTP/dCTP/dUTP (M00053)
